One subsystem of 495.31 (emmamglass/Bacterial_Pathogens_GENRE_Database), a genome-scale metabolic model of Neisseria elongata: 3 reactions and 3 genes.
The model file names no subsystems; reactions are grouped by the subsystem or pathway that their identifiers have in BiGG, VMH, KEGG or MetaCyc, so a group may be only a fragment of its pathway.
Gene identifiers with a prefix, such as dug:HH213_15390, appear to be sequence matches in KEGG and can belong to other species.

- Trinitrotoluene + 2 NADPH + 2 H+ ⇌ 4-Hydroxylamino-2,6-dinitrotoluene + H2O + 2 NADP in the cytosol. rxn07804 (EC 1.-.-.-), encoded by dug:HH213_15390 or nel:NELON_00260 or mpri:MP3633_0225.
- 2 NADH + 2 H+ + Trinitrotoluene ⇌ H2O + 2 NAD + 4-Hydroxylamino-2,6-dinitrotoluene in the cytosol. rxn07807 (EC 1.-.-.-), encoded by dug:HH213_15390 or nel:NELON_00260 or mpri:MP3633_0225.
- 2 NADH + 2 H+ + Trinitrotoluene ⇌ 2-Hydroxylamino-4,6-dinitrotoluene + H2O + 2 NAD in the cytosol. rxn07832 (EC 1.-.-.-), encoded by dug:HH213_15390 or nel:NELON_00260 or mpri:MP3633_0225.

Genes: dug:HH213_15390, nel:NELON_00260, mpri:MP3633_0225

Subsystem: Nitrotoluene degradation